panLactobacillus_jensenii (korem-lab/pymgpipe): Vitamin B12 metabolism
Organism: an organism or community that the file does not name
14 reactions.

1. adenosylcobyric acid synthase (glutamine-hydrolysing) (ADCYRS), EC 6.3.5.10
   Adenosyl cobyrinate diamide + 4 ATP + 4 L-glutamine + 4 Water → adenosyl-cobyric acid + 4 ADP + 4 L-glutamate + 4 proton + 4 hydrogenphosphate  (cytosol)

2. adenosylcobinamide amidohydrolase (ADCOBASr)
   adenosyl-cobyric acid + 1-Aminopropan-2-ol ⇌ Adenosyl cobinamide + Water  (cytosol)

3. Adenosyl cobinamide kinase (ADOCBIK), EC 2.7.1.156
   Adenosyl cobinamide + ATP → Adenosyl cobinamide phosphate + ADP + proton  (cytosol)

4. Adenosyl cobinamide phosphate guanyltransferase (ACBIPGT), EC 2.7.7.62
   Adenosyl cobinamide phosphate + GTP + proton → Adenosine-GDP-cobinamide + Diphosphate  (cytosol)

5. Adenosylcobalamin 5-phosphate synthase (ADOCBLS), EC 2.7.8.26
   Adenosine-GDP-cobinamide + N1-(alpha-D-ribosyl)-5,6-dimethylbenzimidazole → Adenosylcobalamin + GMP + proton  (cytosol)

6. Cobinamide adenyltransferase (CBIAT), EC 2.5.1.17
   ATP + Cobinamide + proton ⇌ Adenosyl cobinamide + triphosphate(5-)  (cytosol)

7. Oxygen Independent coproporphyrinogen-III oxidase (CPPPGO2), EC 1.3.98.3, 1.3.99.22
   2 S-Adenosyl-L-methionine + Coproporphyrinogen III → 2 Carbon dioxide + 2 5-Deoxyadenosine + 2 L-methionine + Protoporphyrinogen IX  (cytosol)

8. Cob(II)yrinate a,c-diamide synthase (glutamine-hydrolysing) (CYRDAS)
   2 ATP + Cobyrinate + 2 L-glutamine + Water → 2 ADP + Cob(II)yrinate a,c diamide + 2 L-glutamate + proton + Diphosphate  (cytosol)

9. alpha-ribazole 5-phosphate phosphatase (RZ5PP), EC 3.1.3.73
   N1-(5-Phospho-alpha-D-ribosyl)-5,6-dimethylbenzimidazole + Water → hydrogenphosphate + N1-(alpha-D-ribosyl)-5,6-dimethylbenzimidazole  (cytosol)

10. uroporphyrinogen methyltransferase (UPP3MT), EC 2.1.1.107
   2 S-Adenosyl-L-methionine + Uroporphyrinogen III → 2 S-Adenosyl-L-homocysteine + dihydrosirohydrochlorin + proton  (cytosol)

11. sirohydrochlorin dehydrogenase (NAD) (SHCHD2), EC 1.3.1.76
   dihydrosirohydrochlorin + Nicotinamide adenine dinucleotide → proton + Nicotinamide adenine dinucleotide - reduced + sirohydrochlorin  (cytosol)

12. sirohydrochlorin dehydrogenase (NAD) (SHCHD3)
   Nicotinamide adenine dinucleotide + Precorrin 2 ⇌ Nicotinamide adenine dinucleotide - reduced + sirohydrochlorin  (cytosol)

13. sirohydrochlorin ferrochelatase (SHCHF), EC 4.99.1.4
   Fe2+ + sirohydrochlorin → 3 proton + Siroheme  (cytosol)

14. uroporphyrinogen methyltransferase (UPP3MT2)
   2 S-Adenosyl-L-methionine + Uroporphyrinogen III → 2 S-Adenosyl-L-homocysteine + 2 proton + Precorrin 2  (cytosol)